Fatty acid synthesis in Helicobacter pylori GAM231Ai
Subsystem of AGORA2 Helicobacter pylori GAM231Ai, a genome-scale metabolic model of Helicobacter pylori GAM231Ai, version 2.01. It holds 99 reactions and 6 genes.
Reactions are grouped by the subsystem they have in other AGORA2 strains.

1. 2-methylpropionyl-ACPmalonyl-[acyl-carrier-protein] C-acyltransferase (decarboxylating) (3OAS2M3), EC 2.3.1.41
   2-methylpropionyl-ACP,isobutyryl-ACP + H+ + Malonyl-[acyl-carrier protein] → 4-methyl-3-oxo-pentanoyl-ACP + acyl carrier protein + CO2  (cytoplasm)
   Genes: HMPREF1405_RS03545 and HMPREF1405_RS06970

2. 4-methyl-3-oxo-pentanoyl-ACPNADP+ oxidoreductase (3OAR4M5), EC 1.1.1.100
   4-methyl-3-oxo-pentanoyl-ACP + H+ + NADPH ⇌ 4-methyl-3-hydroxy-pentanoyl-ACP + NADP+  (cytoplasm)
   Genes: HMPREF1405_RS06095 or HMPREF1405_RS06980

3. 3-methylbutanoyl-ACPmalonyl-[acyl-carrier-protein] C-acyltransferase (decarboxylating) (3OAS3M4), EC 2.3.1.41
   3-methylbutanoyl-ACP,isovaleryl-ACP + H+ + Malonyl-[acyl-carrier protein] → 5-methyl-3-oxo-hexanoyl-ACP + acyl carrier protein + CO2  (cytoplasm)
   Genes: HMPREF1405_RS03545 and HMPREF1405_RS06970

4. 5-methyl-3-oxo-hexanoyl-ACPNADP+ oxidoreductase (3OAR5M6), EC 1.1.1.100
   5-methyl-3-oxo-hexanoyl-ACP + H+ + NADPH ⇌ 5-methyl-3-hydroxy-hexanoyl-ACP + NADP+  (cytoplasm)
   Genes: HMPREF1405_RS06095 or HMPREF1405_RS06980

5. 5-methyl-3-hydroxy-hexanoyl-ACP hydro-lyase (3HAD5M6), EC 4.2.1.59
   5-methyl-3-hydroxy-hexanoyl-ACP → 5-methyl-trans-hex-2-enoyl-ACP + H2O  (cytoplasm)

6. 5-methyl-trans-hex-2-enoyl-ACPNAD+ oxidoreductase (A-specific) (EAR5M6x), EC 1.3.1.9
   5-methyl-trans-hex-2-enoyl-ACP + H+ + NADH → 5-methyl-hexanoyl-ACP + NAD+  (cytoplasm)
   Genes: HMPREF1405_RS03580

7. 5-methyl-hexanoyl-ACPmalonyl-[acyl-carrier-protein] C-acyltransferase (decarboxylating) (3OAS5M6), EC 2.3.1.41
   5-methyl-hexanoyl-ACP + H+ + Malonyl-[acyl-carrier protein] → 7-methyl-3-oxo-octanoyl-ACP + acyl carrier protein + CO2  (cytoplasm)
   Genes: HMPREF1405_RS03545 and HMPREF1405_RS06970

8. 7-methyl-3-oxo-octanoyl-ACPNADP+ oxidoreductase (3OAR7M8), EC 1.1.1.100
   7-methyl-3-oxo-octanoyl-ACP + H+ + NADPH ⇌ 7-methyl-3-hydroxy-octanoyl-ACP + NADP+  (cytoplasm)
   Genes: HMPREF1405_RS06980 or HMPREF1405_RS06095

9. 7-methyl-3-hydroxy-octanoyl-ACP hydro-lyase (3HAD7M8), EC 4.2.1.59
   7-methyl-3-hydroxy-octanoyl-ACP → 7-methyl-trans-oct-2-enoyl-ACP + H2O  (cytoplasm)

10. 7-methyl-trans-oct-2-enoyl-ACPNAD+ oxidoreductase (A-specific) (EAR7M8x), EC 1.3.1.9
   7-methyl-trans-oct-2-enoyl-ACP + H+ + NADH → 7-methyl-octanoyl-ACP + NAD+  (cytoplasm)
   Genes: HMPREF1405_RS03580

11. 7-methyl-octanoyl-ACPmalonyl-[acyl-carrier-protein] C-acyltransferase (decarboxylating) (3OAS7M8), EC 2.3.1.41
   7-methyl-octanoyl-ACP + H+ + Malonyl-[acyl-carrier protein] → 9-methyl-3-oxo-decanoyl-ACP + acyl carrier protein + CO2  (cytoplasm)
   Genes: HMPREF1405_RS03545 and HMPREF1405_RS06970

12. 9-methyl-3-oxo-decanoyl-ACPNADP+ oxidoreductase (3OAR9M10), EC 1.1.1.100
   9-methyl-3-oxo-decanoyl-ACP + H+ + NADPH ⇌ 9-methyl-3-hydroxy-decanoyl-ACP + NADP+  (cytoplasm)
   Genes: HMPREF1405_RS06980 or HMPREF1405_RS06095

13. 9-methyl-3-hydroxy-decanoyl-ACP hydro-lyase (3HAD9M10), EC 4.2.1.59
   9-methyl-3-hydroxy-decanoyl-ACP → 9-methyl-trans-dec-2-enoyl-ACP + H2O  (cytoplasm)

14. 9-methyl-trans-dec-2-enoyl-ACPNAD+ oxidoreductase (A-specific) (EAR9M10x), EC 1.3.1.9
   9-methyl-trans-dec-2-enoyl-ACP + H+ + NADH → 9-methyl-decanoyl-ACP + NAD+  (cytoplasm)
   Genes: HMPREF1405_RS03580

15. 9-methyl-decanoyl-ACPmalonyl-[acyl-carrier-protein] C-acyltransferase (decarboxylating) (3OAS9M10), EC 2.3.1.41
   9-methyl-decanoyl-ACP + H+ + Malonyl-[acyl-carrier protein] → 11-methyl-3-oxo-dodecanoyl-ACP + acyl carrier protein + CO2  (cytoplasm)
   Genes: HMPREF1405_RS03545 and HMPREF1405_RS06970

16. 11-methyl-3-oxo-dodecanoyl-ACPNADP+ oxidoreductase (3OAR11M12), EC 1.1.1.100
   11-methyl-3-oxo-dodecanoyl-ACP + H+ + NADPH ⇌ 11-methyl-3-hydroxy-dodecanoyl-ACP + NADP+  (cytoplasm)
   Genes: HMPREF1405_RS06095 or HMPREF1405_RS06980

17. 11-methyl-3-hydroxy-dodecanoyl-ACP hydro-lyase (3HAD11M12), EC 4.2.1.59
   11-methyl-3-hydroxy-dodecanoyl-ACP → 11-methyl-trans-dodec-2-enoyl-ACP + H2O  (cytoplasm)

18. 11-methyl-trans-dodec-2-enoyl-ACPNAD+ oxidoreductase (A-specific) (EAR11M12x), EC 1.3.1.9
   11-methyl-trans-dodec-2-enoyl-ACP + H+ + NADH → 11-methyl-dodecanoyl-ACP + NAD+  (cytoplasm)
   Genes: HMPREF1405_RS03580

19. 11-methyl-dodecanoyl-ACPmalonyl-[acyl-carrier-protein] C-acyltransferase (decarboxylating) (3OAS11M12), EC 2.3.1.41
   11-methyl-dodecanoyl-ACP + H+ + Malonyl-[acyl-carrier protein] → 13-methyl-3-oxo-tetra-decanoyl-ACP + acyl carrier protein + CO2  (cytoplasm)
   Genes: HMPREF1405_RS03545 and HMPREF1405_RS06970

20. 13-methyl-3-oxo-tetra-decanoyl-ACPNADP+ oxidoreductase (3OAR13M14), EC 1.1.1.100
   13-methyl-3-oxo-tetra-decanoyl-ACP + H+ + NADPH ⇌ 13-methyl-3-hydroxy-tetra-decanoyl-ACP + NADP+  (cytoplasm)
   Genes: HMPREF1405_RS06095 or HMPREF1405_RS06980

21. 13-methyl-3-hydroxy-tetra-decanoyl-ACP hydro-lyase (3HAD13M14), EC 4.2.1.59
   13-methyl-3-hydroxy-tetra-decanoyl-ACP → 13-methyl-trans-tetra-dec-2-enoyl-ACP + H2O  (cytoplasm)

22. 13-methyl-trans-tetra-dec-2-enoyl-ACPNAD+ oxidoreductase (A-specific) (EAR13M14x), EC 1.3.1.9
   13-methyl-trans-tetra-dec-2-enoyl-ACP + H+ + NADH → 13-methyl-tetra-decanoyl-ACP + NAD+  (cytoplasm)
   Genes: HMPREF1405_RS03580

23. 13-methyl-tetra-decanoyl-ACPmalonyl-[acyl-carrier-protein] C-acyltransferase (decarboxylating) (3OAS13M14), EC 2.3.1.41
   13-methyl-tetra-decanoyl-ACP + H+ + Malonyl-[acyl-carrier protein] → 15-methyl-3-oxo-hexa-decanoyl-ACP + acyl carrier protein + CO2  (cytoplasm)
   Genes: HMPREF1405_RS03545 and HMPREF1405_RS06970

24. 15-methyl-3-oxo-hexa-decanoyl-ACPNADP+ oxidoreductase (3OAR15M16), EC 1.1.1.100
   15-methyl-3-oxo-hexa-decanoyl-ACP + H+ + NADPH ⇌ 15-methyl-3-hydroxy-hexa-decanoyl-ACP + NADP+  (cytoplasm)
   Genes: HMPREF1405_RS06095 or HMPREF1405_RS06980

25. 15-methyl-3-hydroxy-hexa-decanoyl-ACP hydro-lyase (3HAD15M16), EC 4.2.1.59
   15-methyl-3-hydroxy-hexa-decanoyl-ACP → 15-methyl-trans-hexa-dec-2-enoyl-ACP + H2O  (cytoplasm)

26. 15-methyl-trans-hexa-dec-2-enoyl-ACPNAD+ oxidoreductase (A-specific) (EAR15M16x), EC 1.3.1.9
   15-methyl-trans-hexa-dec-2-enoyl-ACP + H+ + NADH → 15-methyl-hexa-decanoyl-ACP + NAD+  (cytoplasm)
   Genes: HMPREF1405_RS03580

27. 4-methyl-3-oxo-hexanoyl-ACPmalonyl-[acyl-carrier-protein] C-acyltransferase (decarboxylating) (3OAS4M3O6), EC 2.3.1.41
   2-methylbutanoyl-ACP,2-methylbutyryl-ACP + H+ + Malonyl-[acyl-carrier protein] → 4-methyl-3-oxo-hexanoyl-ACP + acyl carrier protein + CO2  (cytoplasm)
   Genes: HMPREF1405_RS03545 and HMPREF1405_RS06970

28. 4-methyl-3-oxo-hexanoyl-ACPNADP+ oxidoreductase (3OAR4M6), EC 1.1.1.100
   4-methyl-3-oxo-hexanoyl-ACP + H+ + NADPH ⇌ 4-methyl-3-hydroxy-hexanoyl-ACP + NADP+  (cytoplasm)
   Genes: HMPREF1405_RS06095 or HMPREF1405_RS06980

29. 4-methyl-3-hydroxy-hexanoyl-ACP hydro-lyase (3HAD4M6), EC 4.2.1.59
   4-methyl-3-hydroxy-hexanoyl-ACP → 4-methyl-trans-hex-2-enoyl-ACP + H2O  (cytoplasm)

30. 4-methyl-trans-hex-2-enoyl-ACPNAD+ oxidoreductase (A-specific) (EAR4M6x), EC 1.3.1.9
   4-methyl-trans-hex-2-enoyl-ACP + H+ + NADH → 4-methyl-hexanoyl-ACP + NAD+  (cytoplasm)
   Genes: HMPREF1405_RS03580

31. 4-methyl-hexanoyl-ACPmalonyl-[acyl-carrier-protein] C-acyltransferase (decarboxylating) (3OAS4M6), EC 2.3.1.41
   4-methyl-hexanoyl-ACP + H+ + Malonyl-[acyl-carrier protein] → 6-methyl-3-oxo-octanoyl-ACP + acyl carrier protein + CO2  (cytoplasm)
   Genes: HMPREF1405_RS03545 and HMPREF1405_RS06970

32. 6-methyl-3-oxo-octanoyl-ACPNADP+ oxidoreductase (3OAR6M8), EC 1.1.1.100
   6-methyl-3-oxo-octanoyl-ACP + H+ + NADPH ⇌ 6-methyl-3-hydroxy-octanoyl-ACP + NADP+  (cytoplasm)
   Genes: HMPREF1405_RS06095 or HMPREF1405_RS06980

33. 6-methyl-3-hydroxy-octanoyl-ACP hydro-lyase (3HAD6M8), EC 4.2.1.59
   6-methyl-3-hydroxy-octanoyl-ACP → 6-methyl-trans-oct-2-enoyl-ACP + H2O  (cytoplasm)

34. 6-methyl-trans-oct-2-enoyl-ACPNAD+ oxidoreductase (A-specific) (EAR6M8x), EC 1.3.1.9
   6-methyl-trans-oct-2-enoyl-ACP + H+ + NADH → 6-methyl-octanoyl-ACP + NAD+  (cytoplasm)
   Genes: HMPREF1405_RS03580

35. 6-methyl-octanoyl-ACPmalonyl-[acyl-carrier-protein] C-acyltransferase (decarboxylating) (3OAS6M8), EC 2.3.1.41
   6-methyl-octanoyl-ACP + H+ + Malonyl-[acyl-carrier protein] → 8-methyl-3-oxo-decanoyl-ACP + acyl carrier protein + CO2  (cytoplasm)
   Genes: HMPREF1405_RS03545 and HMPREF1405_RS06970

36. 8-methyl-3-oxo-decanoyl-ACPNADP+ oxidoreductase (3OAR8M10), EC 1.1.1.100
   8-methyl-3-oxo-decanoyl-ACP + H+ + NADPH ⇌ 8-methyl-3-hydroxy-decanoyl-ACP + NADP+  (cytoplasm)
   Genes: HMPREF1405_RS06980 or HMPREF1405_RS06095

37. 8-methyl-3-hydroxy-decanoyl-ACP hydro-lyase (3HAD8M10), EC 4.2.1.59
   8-methyl-3-hydroxy-decanoyl-ACP → 8-methyl-trans-dec-2-enoyl-ACP + H2O  (cytoplasm)

38. 8-methyl-trans-dec-2-enoyl-ACPNAD+ oxidoreductase (A-specific) (EAR8M10x), EC 1.3.1.9
   8-methyl-trans-dec-2-enoyl-ACP + H+ + NADH → 8-methyl-decanoyl-ACP + NAD+  (cytoplasm)
   Genes: HMPREF1405_RS03580

39. 8-methyl-decanoyl-ACPmalonyl-[acyl-carrier-protein] C-acyltransferase (decarboxylating) (3OAS8M10), EC 2.3.1.41
   8-methyl-decanoyl-ACP + H+ + Malonyl-[acyl-carrier protein] → 10-methyl-3-oxo-dodecanoyl-ACP + acyl carrier protein + CO2  (cytoplasm)
   Genes: HMPREF1405_RS03545 and HMPREF1405_RS06970

40. 10-methyl-3-oxo-dodecanoyl-ACPNADP+ oxidoreductase (3OAR10M12), EC 1.1.1.100
   10-methyl-3-oxo-dodecanoyl-ACP + H+ + NADPH ⇌ 10-methyl-3-hydroxy-dodecanoyl-ACP + NADP+  (cytoplasm)
   Genes: HMPREF1405_RS06980 or HMPREF1405_RS06095

41. 10-methyl-3-hydroxy-dodecanoyl-ACP hydro-lyase (3HAD10M12), EC 4.2.1.59
   10-methyl-3-hydroxy-dodecanoyl-ACP → 10-methyl-trans-dodec-2-enoyl-ACP + H2O  (cytoplasm)

42. 10-methyl-trans-dodec-2-enoyl-ACPNAD+ oxidoreductase (A-specific) (EAR10M12x), EC 1.3.1.9
   10-methyl-trans-dodec-2-enoyl-ACP + H+ + NADH → 10-methyl-dodecanoyl-ACP + NAD+  (cytoplasm)
   Genes: HMPREF1405_RS03580

43. 10-methyl-dodecanoyl-ACPmalonyl-[acyl-carrier-protein] C-acyltransferase (decarboxylating) (3OAS10M12), EC 2.3.1.41
   10-methyl-dodecanoyl-ACP + H+ + Malonyl-[acyl-carrier protein] → 12-methyl-3-oxo-tetra-decanoyl-ACP + acyl carrier protein + CO2  (cytoplasm)
   Genes: HMPREF1405_RS06970 and HMPREF1405_RS03545

44. 12-methyl-3-oxo-tetra-decanoyl-ACPNADP+ oxidoreductase (3OAR12M14), EC 1.1.1.100
   12-methyl-3-oxo-tetra-decanoyl-ACP + H+ + NADPH ⇌ 12-methyl-3-hydroxy-tetra-decanoyl-ACP + NADP+  (cytoplasm)
   Genes: HMPREF1405_RS06095 or HMPREF1405_RS06980

45. 12-methyl-3-hydroxy-tetra-decanoyl-ACP hydro-lyase (3HAD12M14), EC 4.2.1.59
   12-methyl-3-hydroxy-tetra-decanoyl-ACP → 12-methyl-trans-tetra-dec-2-enoyl-ACP + H2O  (cytoplasm)

46. 12-methyl-trans-tetra-dec-2-enoyl-ACPNAD+ oxidoreductase (A-specific) (EAR12M14x), EC 1.3.1.9
   12-methyl-trans-tetra-dec-2-enoyl-ACP + H+ + NADH → 12-methyl-tetra-decanoyl-ACP + NAD+  (cytoplasm)
   Genes: HMPREF1405_RS03580

47. 12-methyl-tetra-decanoyl-ACPmalonyl-[acyl-carrier-protein] C-acyltransferase (decarboxylating) (3OAS12M14), EC 2.3.1.41
   12-methyl-tetra-decanoyl-ACP + H+ + Malonyl-[acyl-carrier protein] → 14-methyl-3-oxo-hexa-decanoyl-ACP + acyl carrier protein + CO2  (cytoplasm)
   Genes: HMPREF1405_RS06970 and HMPREF1405_RS03545

48. 14-methyl-3-oxo-hexa-decanoyl-ACPNADP+ oxidoreductase (3OAR14M16), EC 1.1.1.100
   14-methyl-3-oxo-hexa-decanoyl-ACP + H+ + NADPH ⇌ 14-methyl-3-hydroxy-hexa-decanoyl-ACP + NADP+  (cytoplasm)
   Genes: HMPREF1405_RS06980 or HMPREF1405_RS06095

49. 14-methyl-3-hydroxy-hexa-decanoyl-ACP hydro-lyase (3HAD14M16), EC 4.2.1.59
   14-methyl-3-hydroxy-hexa-decanoyl-ACP → 14-methyl-trans-hexa-dec-2-enoyl-ACP + H2O  (cytoplasm)

50. 14-methyl-trans-hexa-dec-2-enoyl-ACPNAD+ oxidoreductase (A-specific) (EAR14M16x), EC 1.3.1.9
   14-methyl-trans-hexa-dec-2-enoyl-ACP + H+ + NADH → 14-methyl-hexa-decanoyl-ACP + NAD+  (cytoplasm)
   Genes: HMPREF1405_RS03580

51. 10-methyl-trans-undec-2-enoyl-ACPNAD+ oxidoreductase (A-specific) (EAR10M11x), EC 1.3.1.9
   10-methyl-trans-undec-2-enoyl-ACP + H+ + NADH → 10-methyl-undecanoyl-ACP + NAD+  (cytoplasm)
   Genes: HMPREF1405_RS03580

52. 10-methyl-undecanoyl-ACPmalonyl-[acyl-carrier-protein] C-acyltransferase (decarboxylating) (3OAS10M11), EC 2.3.1.41
   10-methyl-undecanoyl-ACP + H+ + Malonyl-[acyl-carrier protein] → 12-methyl-3-oxo-tridecanoyl-ACP + acyl carrier protein + CO2  (cytoplasm)
   Genes: HMPREF1405_RS03545 and HMPREF1405_RS06970

53. 12-methyl-3-oxo-tridecanoyl-ACPNADP+ oxidoreductase (3OAR12M13), EC 1.1.1.100
   12-methyl-3-oxo-tridecanoyl-ACP + H+ + NADPH ⇌ 12-methyl-3-hydroxy-tridecanoyl-ACP + NADP+  (cytoplasm)
   Genes: HMPREF1405_RS06980 or HMPREF1405_RS06095

54. 12-methyl-trans-tridec-2-enoyl-ACPNAD+ oxidoreductase (A-specific) (EAR12M13x), EC 1.3.1.9
   12-methyl-trans-tridec-2-enoyl-ACP + H+ + NADH → 12-methyl-tridecanoyl-ACP + NAD+  (cytoplasm)
   Genes: HMPREF1405_RS03580

55. 12-methyl-tridecanoyl-ACPmalonyl-[acyl-carrier-protein] C-acyltransferase (decarboxylating) (3OAS12M13), EC 2.3.1.41
   12-methyl-tridecanoyl-ACP + H+ + Malonyl-[acyl-carrier protein] → 14-methyl-3-oxo-pentadecanoyl-ACP + acyl carrier protein + CO2  (cytoplasm)
   Genes: HMPREF1405_RS06970 and HMPREF1405_RS03545

56. 14-methyl-3-oxo-pentadecanoyl-ACPNADP+ oxidoreductase (3OAR14M15), EC 1.1.1.100
   14-methyl-3-oxo-pentadecanoyl-ACP + H+ + NADPH ⇌ 14-methyl-3-hydroxy-pentadecanoyl-ACP + NADP+  (cytoplasm)
   Genes: HMPREF1405_RS06980 or HMPREF1405_RS06095

57. 14-methyl-trans-pentadec-2-enoyl-ACPNAD+ oxidoreductase (A-specific) (EAR14M15x), EC 1.3.1.9
   14-methyl-trans-pentadec-2-enoyl-ACP + H+ + NADH → 14-methyl-pentadecanoyl-ACP + NAD+  (cytoplasm)
   Genes: HMPREF1405_RS03580

58. 4-methyl-trans-pent-2-enoyl-ACPNAD+ oxidoreductase (A-specific) (EAR4M5x), EC 1.3.1.9
   4-methyl-trans-pent-2-enoyl-ACP + H+ + NADH → 4-methyl-pentanoyl-ACP + NAD+  (cytoplasm)
   Genes: HMPREF1405_RS03580

59. 4-methyl-pentanoyl-ACPmalonyl-[acyl-carrier-protein] C-acyltransferase (decarboxylating) (3OAS4M5), EC 2.3.1.41
   4-methyl-pentanoyl-ACP + H+ + Malonyl-[acyl-carrier protein] → 6-methyl-3-oxo-heptanoyl-ACP + acyl carrier protein + CO2  (cytoplasm)
   Genes: HMPREF1405_RS06970 and HMPREF1405_RS03545

60. 6-methyl-3-oxo-heptanoyl-ACPNADP+ oxidoreductase (3OAR6M7), EC 1.1.1.100
   6-methyl-3-oxo-heptanoyl-ACP + H+ + NADPH ⇌ 6-methyl-3-hydroxy-heptanoyl-ACP + NADP+  (cytoplasm)
   Genes: HMPREF1405_RS06980 or HMPREF1405_RS06095

61. 6-methyl-trans-hept-2-enoyl-ACPNAD+ oxidoreductase (A-specific) (EAR6M7x), EC 1.3.1.9
   6-methyl-trans-hept-2-enoyl-ACP + H+ + NADH → 6-methyl-heptanoyl-ACP + NAD+  (cytoplasm)
   Genes: HMPREF1405_RS03580

62. 6-methyl-heptanoyl-ACPmalonyl-[acyl-carrier-protein] C-acyltransferase (decarboxylating) (3OAS6M7), EC 2.3.1.41
   6-methyl-heptanoyl-ACP + H+ + Malonyl-[acyl-carrier protein] → 8-methyl-3-oxo-nonanoyl-ACP + acyl carrier protein + CO2  (cytoplasm)
   Genes: HMPREF1405_RS03545 and HMPREF1405_RS06970

63. 8-methyl-3-oxo-nonanoyl-ACPNADP+ oxidoreductase (3OAR8M9), EC 1.1.1.100
   8-methyl-3-oxo-nonanoyl-ACP + H+ + NADPH ⇌ 8-methyl-3-hydroxy-nonanoyl-ACP + NADP+  (cytoplasm)
   Genes: HMPREF1405_RS06980 or HMPREF1405_RS06095

64. 8-methyl-trans-non-2-enoyl-ACPNAD+ oxidoreductase (A-specific) (EAR8M9x), EC 1.3.1.9
   8-methyl-trans-non-2-enoyl-ACP + H+ + NADH → 8-methyl-nonanoyl-ACP + NAD+  (cytoplasm)
   Genes: HMPREF1405_RS03580

65. 8-methyl-nonanoyl-ACPmalonyl-[acyl-carrier-protein] C-acyltransferase (decarboxylating) (3OAS8M9), EC 2.3.1.41
   8-methyl-nonanoyl-ACP + H+ + Malonyl-[acyl-carrier protein] → 10-methyl-3-oxo-undecanoyl-ACP + acyl carrier protein + CO2  (cytoplasm)
   Genes: HMPREF1405_RS03545 and HMPREF1405_RS06970

66. 10-methyl-3-oxo-undecanoyl-ACPNADP+ oxidoreductase (3OAR10M11), EC 1.1.1.100
   10-methyl-3-oxo-undecanoyl-ACP + H+ + NADPH ⇌ 10-methyl-3-hydroxy-undecanoyl-ACP + NADP+  (cytoplasm)
   Genes: HMPREF1405_RS06980 or HMPREF1405_RS06095

67. beta-ketoacyl-ACP synthase (KAS14), EC 2.3.1.41
   Acetyl-ACP + H+ + Malonyl-[acyl-carrier protein] → acyl carrier protein + Acetoacetyl-ACP + CO2  (cytoplasm)
   Genes: HMPREF1405_RS03545 and HMPREF1405_RS06970

68. 3-oxoacyl-[acyl-carrier-protein] reductase (n-C4:0) (3OAR40), EC 1.1.1.100
   Acetoacetyl-ACP + H+ + NADPH ⇌ (3R)-3-Hydroxyacyl-[acyl-carrier protein] + NADP+  (cytoplasm)
   Genes: HMPREF1405_RS06980 or HMPREF1405_RS06095 or WP_001942076.1

69. 3-hydroxyacyl-[acyl-carrier-protein] dehydratase (n-C4:0) (3HAD40), EC 4.2.1.59
   (3R)-3-Hydroxyacyl-[acyl-carrier protein] → But-2-enoyl-[acyl-carrier protein] + H2O  (cytoplasm)

70. enoyl-[acyl-carrier-protein] reductase (NADH) (n-C4:0) (EAR40x), EC 1.3.1.9
   But-2-enoyl-[acyl-carrier protein] + H+ + NADH → Butyryl-ACP (n-C4:0ACP) + NAD+  (cytoplasm)
   Genes: HMPREF1405_RS03580

71. 3-oxoacyl-[acyl-carrier-protein] synthase (n-C6:0) (3OAS60), EC 2.3.1.41
   Butyryl-ACP (n-C4:0ACP) + H+ + Malonyl-[acyl-carrier protein] → 3-Oxohexanoyl-[acyl-carrier protein] + acyl carrier protein + CO2  (cytoplasm)
   Genes: HMPREF1405_RS03545 and HMPREF1405_RS06970

72. 3-oxoacyl-[acyl-carrier-protein] reductase (n-C6:0) (3OAR60), EC 1.1.1.100
   3-Oxohexanoyl-[acyl-carrier protein] + H+ + NADPH ⇌ (R)-3-Hydroxyhexanoyl-[acyl-carrier protein] + NADP+  (cytoplasm)
   Genes: HMPREF1405_RS06095 or HMPREF1405_RS06980 or WP_001942076.1

73. 3-hydroxyacyl-[acyl-carrier-protein] dehydratase (n-C6:0) (3HAD60), EC 4.2.1.59
   (R)-3-Hydroxyhexanoyl-[acyl-carrier protein] → H2O + trans-Hex-2-enoyl-[acyl-carrier protein]  (cytoplasm)

74. enoyl-[acyl-carrier-protein] reductase (NADH) (n-C6:0) (EAR60x), EC 1.3.1.9
   H+ + NADH + trans-Hex-2-enoyl-[acyl-carrier protein] → Hexanoyl-ACP (n-C6:0ACP) + NAD+  (cytoplasm)
   Genes: HMPREF1405_RS03580

75. 3-oxoacyl-[acyl-carrier-protein] synthase (n-C8:0) (3OAS80), EC 2.3.1.41
   H+ + Hexanoyl-ACP (n-C6:0ACP) + Malonyl-[acyl-carrier protein] → 3-Oxooctanoyl-[acyl-carrier protein] + acyl carrier protein + CO2  (cytoplasm)
   Genes: HMPREF1405_RS03545 and HMPREF1405_RS06970

76. 3-oxoacyl-[acyl-carrier-protein] reductase (n-C8:0) (3OAR80), EC 1.1.1.100
   3-Oxooctanoyl-[acyl-carrier protein] + H+ + NADPH ⇌ (R)-3-Hydroxyoctanoyl-[acyl-carrier protein] + NADP+  (cytoplasm)
   Genes: HMPREF1405_RS06980 or HMPREF1405_RS06095 or WP_001942076.1

77. 3-hydroxyacyl-[acyl-carrier-protein] dehydratase (n-C8:0) (3HAD80), EC 4.2.1.59
   (R)-3-Hydroxyoctanoyl-[acyl-carrier protein] → H2O + trans-Oct-2-enoyl-[acyl-carrier protein]  (cytoplasm)

78. enoyl-[acyl-carrier-protein] reductase (NADH) (n-C8:0) (EAR80x), EC 1.3.1.9
   H+ + NADH + trans-Oct-2-enoyl-[acyl-carrier protein] → NAD+ + Octanoyl-ACP (n-C8:0ACP)  (cytoplasm)
   Genes: HMPREF1405_RS03580

79. 3-oxoacyl-[acyl-carrier-protein] synthase (n-C10:0) (3OAS100), EC 2.3.1.41
   H+ + Malonyl-[acyl-carrier protein] + Octanoyl-ACP (n-C8:0ACP) → 3-Oxodecanoyl-[acyl-carrier protein] + acyl carrier protein + CO2  (cytoplasm)
   Genes: HMPREF1405_RS06970 and HMPREF1405_RS03545

80. 3-oxoacyl-[acyl-carrier-protein] reductase (n-C10:0) (3OAR100), EC 1.1.1.100
   3-Oxodecanoyl-[acyl-carrier protein] + H+ + NADPH ⇌ (R)-3-Hydroxydecanoyl-[acyl-carrier protein] + NADP+  (cytoplasm)
   Genes: HMPREF1405_RS06095 or HMPREF1405_RS06980 or WP_001942076.1

81. 3-hydroxyacyl-[acyl-carrier-protein] dehydratase (n-C10:0) (3HAD100), EC 4.2.1.59
   (R)-3-Hydroxydecanoyl-[acyl-carrier protein] → H2O + trans-Dec-2-enoyl-[acyl-carrier protein]  (cytoplasm)

82. enoyl-[acyl-carrier-protein] reductase (NADH) (n-C10:0) (EAR100x), EC 1.3.1.9
   H+ + NADH + trans-Dec-2-enoyl-[acyl-carrier protein] → Decanoyl-ACP (n-C10:0ACP) + NAD+  (cytoplasm)
   Genes: HMPREF1405_RS03580

83. 3-oxoacyl-[acyl-carrier-protein] synthase (n-C12:0) (3OAS120), EC 2.3.1.41
   Decanoyl-ACP (n-C10:0ACP) + H+ + Malonyl-[acyl-carrier protein] → 3-Oxododecanoyl-[acyl-carrier protein] + acyl carrier protein + CO2  (cytoplasm)
   Genes: HMPREF1405_RS06970 and HMPREF1405_RS03545

84. 3-oxoacyl-[acyl-carrier-protein] reductase (n-C12:0) (3OAR120), EC 1.1.1.100
   3-Oxododecanoyl-[acyl-carrier protein] + H+ + NADPH ⇌ (R)-3-Hydroxydodecanoyl-[acyl-carrier protein] + NADP+  (cytoplasm)
   Genes: HMPREF1405_RS06095 or HMPREF1405_RS06980 or WP_001942076.1

85. 3-hydroxyacyl-[acyl-carrier-protein] dehydratase (n-C12:0) (3HAD120), EC 4.2.1.59
   (R)-3-Hydroxydodecanoyl-[acyl-carrier protein] → H2O + trans-Dodec-2-enoyl-[acyl-carrier protein]  (cytoplasm)

86. enoyl-[acyl-carrier-protein] reductase (NADH) (n-C12:0) (EAR120x), EC 1.3.1.9
   H+ + NADH + trans-Dodec-2-enoyl-[acyl-carrier protein] → Dodecanoyl-ACP (n-C12:0ACP) + NAD+  (cytoplasm)
   Genes: HMPREF1405_RS03580

87. 3-oxoacyl-[acyl-carrier-protein] synthase (n-C14:0) (3OAS140), EC 2.3.1.41
   Dodecanoyl-ACP (n-C12:0ACP) + H+ + Malonyl-[acyl-carrier protein] → 3-Oxotetradecanoyl-[acyl-carrier protein] + acyl carrier protein + CO2  (cytoplasm)
   Genes: HMPREF1405_RS06970 and HMPREF1405_RS03545

88. 3-oxoacyl-[acyl-carrier-protein] reductase (n-C14:0) (3OAR140), EC 1.1.1.100
   3-Oxotetradecanoyl-[acyl-carrier protein] + H+ + NADPH ⇌ (R)-3-Hydroxytetradecanoyl-[acyl-carrier protein] + NADP+  (cytoplasm)
   Genes: HMPREF1405_RS06980 or HMPREF1405_RS06095 or WP_001942076.1

89. 3-hydroxyacyl-[acyl-carrier-protein] dehydratase (n-C14:0) (3HAD140), EC 4.2.1.59
   (R)-3-Hydroxytetradecanoyl-[acyl-carrier protein] → H2O + trans-Tetradec-2-enoyl-[acyl-carrier protein]  (cytoplasm)

90. enoyl-[acyl-carrier-protein] reductase (NADH) (n-C14:0) (EAR140x), EC 1.3.1.9
   H+ + NADH + trans-Tetradec-2-enoyl-[acyl-carrier protein] → Myristoyl-ACP (n-C14:0ACP) + NAD+  (cytoplasm)
   Genes: HMPREF1405_RS03580

91. 3-oxoacyl-[acyl-carrier-protein] synthase (n-C16:0) (3OAS160), EC 2.3.1.41
   H+ + Malonyl-[acyl-carrier protein] + Myristoyl-ACP (n-C14:0ACP) → 3-Oxohexadecanoyl-[acyl-carrier protein] + acyl carrier protein + CO2  (cytoplasm)
   Genes: HMPREF1405_RS06970 and HMPREF1405_RS03545

92. 3-oxoacyl-[acyl-carrier-protein] reductase (n-C16:0) (3OAR160), EC 1.1.1.100
   3-Oxohexadecanoyl-[acyl-carrier protein] + H+ + NADPH ⇌ R-3-hydroxypalmitoyl-[acyl-carrier protein] + NADP+  (cytoplasm)
   Genes: HMPREF1405_RS06980 or HMPREF1405_RS06095 or WP_001942076.1

93. 3-hydroxyacyl-[acyl-carrier-protein] dehydratase (n-C16:0) (3HAD160), EC 4.2.1.59
   R-3-hydroxypalmitoyl-[acyl-carrier protein] → H2O + trans-Hexadec-2-enoyl-[acyl-carrier protein]  (cytoplasm)

94. enoyl-[acyl-carrier-protein] reductase (NADH) (n-C16:0) (EAR160x), EC 1.3.1.9
   H+ + NADH + trans-Hexadec-2-enoyl-[acyl-carrier protein] → NAD+ + Palmitoyl-ACP (n-C16:0ACP)  (cytoplasm)
   Genes: HMPREF1405_RS03580

95. 3-oxoacyl-[acyl-carrier-protein] synthase (n-C18:0) (3OAS180), EC 2.3.1.41
   H+ + Malonyl-[acyl-carrier protein] + Palmitoyl-ACP (n-C16:0ACP) → 3-Oxooctadecanoyl-[acyl-carrier protein] + acyl carrier protein + CO2  (cytoplasm)
   Genes: HMPREF1405_RS03545 and HMPREF1405_RS06970

96. 3-oxoacyl-[acyl-carrier-protein] reductase (n-C18:0) (3OAR180), EC 1.1.1.100
   3-Oxooctadecanoyl-[acyl-carrier protein] + H+ + NADPH ⇌ (R)-3-Hydroxyoctadecanoyl-[acyl-carrier protein] + NADP+  (cytoplasm)
   Genes: HMPREF1405_RS06980 or HMPREF1405_RS06095

97. 3-hydroxyacyl-[acyl-carrier-protein] dehydratase (n-C18:0) (3HAD180), EC 4.2.1.59
   (R)-3-Hydroxyoctadecanoyl-[acyl-carrier protein] → H2O + trans-octadec-2-enoyl-[acyl-carrier protein]  (cytoplasm)

98. enoyl-[acyl-carrier-protein] reductase (NADH) (n-C18:0) (EAR180x), EC 1.3.1.9
   H+ + NADH + trans-octadec-2-enoyl-[acyl-carrier protein] → NAD+ + Octadecanoyl-ACP (n-C18:0ACP)  (cytoplasm)
   Genes: HMPREF1405_RS03580

99. Fatty Acid Synthase Polyunsaturated Fatty Acid Biosynthesis (r1314), EC 2.3.1.85
   3-Oxostearoyl-ACP + H+ + NADPH → 3-Hydroxystearoyl-ACP + NADP+  (cytoplasm)
   Genes: WP_001942076.1